One subsystem of AGORA2 Streptococcus pneumoniae GA40563, a genome-scale metabolic model of Streptococcus pneumoniae GA40563, version 2.01: 9 reactions and 9 genes.

1. acyl-carrier protein synthase, EC 2.7.8.7
   apoprotein + CoA => acyl carrier protein + H+ + adenosine 3,5-bismonophosphate(4-)  (cytosol)
   Genes: CN30_RS11485

2. 2 dehydropantoate 2 reductase, EC 1.1.1.169
   2-Dehydropantoate + H+ + NADPH <=> NADP+ + (R)-Pantoate  (cytosol)
   Genes: CN30_RS05680

3. Pantothenate Kinase, EC 2.7.1.33
   ATP + (R)-Pantothenate => D-4-Phosphopantothenate + ADP + H+  (cytosol)
   Genes: 760806.3.790_7.peg

4. Phosphopantothenate-Cysteine Ligase, EC 6.3.2.-, 6.3.2.5
   D-4-Phosphopantothenate + ATP + L-cysteine => N-((R)-4-Phosphopantothenoyl)-L-cysteine + AMP + H+ + Diphosphate  (cytosol)
   Genes: CN30_RS09330

5. Phosphopantothenoylcysteine Decarboxylase, EC 4.1.1.36
   N-((R)-4-Phosphopantothenoyl)-L-cysteine + H+ => CO2 + Pantetheine 4-phosphate  (cytosol)
   Genes: 760806.3.1191.peg

6. Phosphopantetheine Adenylyltransferase (Ec 2.7.7.3)
   ATP + H+ + Pantetheine 4-phosphate => Dephospho-CoA + Diphosphate  (cytosol)
   Genes: 760806.3.1911_15.peg or 760806.3.1912_15.peg

7. Dephospho Coenzyme A Kinase, EC 2.7.1.24
   ATP + Dephospho-CoA => ADP + CoA + H+  (cytosol)
   Genes: 760806.3.923_12.peg

8. ATP:Pantothenate 4-Phosphotransferase, EC 2.7.1.33
   ATP + pantetheine <=> ADP + H+ + Pantetheine 4-phosphate  (cytosol)
   Genes: 760806.3.790_7.peg

9. (R)-4-Phosphopantothenate:L-Cysteine Ligase Ec:6.3.2.5
   D-4-Phosphopantothenate + CTP + L-cysteine => N-((R)-4-Phosphopantothenoyl)-L-cysteine + CMP + H+ + Diphosphate  (cytosol)
   Genes: 760806.3.1190.peg

Genes: CN30_RS11485, 760806.3.923_12.peg, CN30_RS05680, 760806.3.790_7.peg, 760806.3.1191.peg, CN30_RS09330, 760806.3.1911_15.peg, 760806.3.1912_15.peg, 760806.3.1190.peg

Subsystem: CoA synthesis